# Cardiolipin Biosynthesis CL(18:4(6Z,9Z,12Z,15Z)/16:0/18:1(9Z)/20:2(11Z,14Z)) (SMP0659642)

Organism: Rattus norvegicus
Category: Metabolite Pathway / Metabolic
Propagated by homology from SMP0219109

## Summary
Cardiolipin (CL) is an important component of the inner mitochondrial membrane where it constitutes about 20% of the total lipid composition. It is essential for the optimal function of numerous enzymes that are involved in mitochondrial energy metabolism (Wikipedia). Cardiolipin biosynthesis occurs mainly in the mitochondria, but there also exists an alternative synthesis route for CDP-diacylglycerol that takes place in the endoplasmic reticulum. This second route may supplement this pathway. All membrane-localized enzymes are coloured dark green in the image. First, dihydroxyacetone phosphate (or glycerone phosphate) from glycolysis is used by the cytosolic enzyme glycerol-3-phosphate dehydrogenase [NAD(+)] to synthesize sn-glycerol 3-phosphate. Second, the mitochondrial outer membrane enzyme glycerol-3-phosphate acyltransferase esterifies an acyl-group to the sn-1 position of sn-glycerol 3-phosphate to form 1-acyl-sn-glycerol 3-phosphate (lysophosphatidic acid or LPA). Third, the enzyme 1-acyl-sn-glycerol-3-phosphate acyltransferase converts LPA into phosphatidic acid (PA or 1,2-diacyl-sn-glycerol 3-phosphate) by esterifying an acyl-group to the sn-2 position of the glycerol backbone. PA is then transferred to the inner mitochondrial membrane to continue cardiolipin synthesis. Fourth, magnesium-dependent phosphatidate cytidylyltransferase catalyzes the conversion of PA into CDP-diacylglycerol. Fifth, CDP-diacylglycerol--glycerol-3-phosphate 3-phosphatidyltransferase synthesizes phosphatidylglycerophosphate (PGP). Sixth, phosphatidylglycerophosphatase and protein-tyrosine phosphatase dephosphorylates PGP to form phosphatidylglycerol (PG). Last, cardiolipin synthase catalyzes the synthesis of cardiolipin by transferring a phosphatidyl group from a second CDP-diacylglycerol to PG. It requires a divalent metal cation cofactor.

## References
PMID 15057822, PMID 22673903, PMID 15489334, PMID 15632090